Path2Models BMID000000140423: Glucosinolate biosynthesis
Organism: Pseudomonas putida (strain GB-1)
3 reactions and 4 genes.
The model assigns no subsystems; reactions are grouped by the KEGG pathway of their KEGG reaction, so a group may be only a fragment of its pathway. Arrows are two-way because the pipeline did not curate directions.

1. L-Valine:2-oxoglutarate aminotransferase, EC 2.6.1.42, 2.6.1.6
   3-methyl-2-oxobutanoate + L-glutamate <=> L-valine zwitterion + 2-oxoglutarate  (intracellular)
   Genes: PputGB1_2417 or PputGB1_1447 or PputGB1_4601 or MetaCyc_GIXB_2477_MONOMER

2. L-Isoleucine:2-oxoglutarate aminotransferase, EC 2.6.1.42, 2.6.1.67
   2-oxoglutarate + L-isoleucine zwitterion <=> (S)-3-methyl-2-oxovalerate + L-glutamate  (intracellular)
   Genes: PputGB1_2417 or PputGB1_4601 or MetaCyc_GIXB_2477_MONOMER

3. L-Leucine:2-oxoglutarate aminotransferase, EC 2.6.1.42, 2.6.1.6, 2.6.1.67
   4-methyl-2-oxopentanoate + L-glutamate <=> L-leucine zwitterion + 2-oxoglutarate  (intracellular)
   Genes: PputGB1_2417 or PputGB1_4601 or MetaCyc_GIXB_2477_MONOMER